AGORA2 Stenotrophomonas maltophilia RR 10: NAD metabolism
Organism: Stenotrophomonas maltophilia RR 10
18 reactions and 22 genes.

1. Aldehyde:Oxygen Oxidoreductase (HMR_7677), EC 1.2.3.1
   1-methylnicotinamide + H2O + O2 => N1-Methyl-4-Pyridone-5-Carboxamide + Hydrogen peroxide + H+  (cytosol)
   Genes: WP_019338300.1

2. Aldehyde:Oxygen Oxidoreductase (HMR_7678), EC 1.2.3.1
   1-methylnicotinamide + H2O + O2 => N1-Methyl-2-Pyridone-5-Carboxamide + Hydrogen peroxide + H+  (cytosol)
   Genes: WP_019338300.1

3. NAD diphosphatase (NADDP), EC 3.6.1.22, 3.6.1.9
   H2O + NAD+ => AMP + 2 H+ + NMN  (cytosol)
   Genes: WP_019337894.1

4. nicotinamide-nucleotide adenylyltransferase (NMNAT), EC 2.7.7.1, 2.7.7.18
   ATP + H+ + NMN => NAD+ + Diphosphate  (cytosol)
   Genes: WP_019337113.1 or STMAL_RS0119115

5. NMN phosphatase (NMNPH), EC 3.1.3.2
   ADP + H+ + NMN => ATP + N-Ribosylnicotinamide  (cytosol)
   Genes: STMAL_RS0109695

6. NAD Kinase (NADK), EC 2.7.1.23
   ATP + NAD+ => ADP + H+ + NADP+  (cytosol)
   Genes: STMAL_RS0108600 or WP_010480442.1

7. NAD kinase (dTTP) (NADK2), EC 2.7.1.23
   dTTP + NAD+ => dTDP + H+ + NADP+  (cytosol)
   Genes: STMAL_RS0108600 or WP_010480442.1

8. NADP phosphatase (NADPPPS), EC 3.1.3.-, 3.1.3.1, 3.1.3.2
   H2O + NADP+ => NAD+ + phosphate  (cytosol)
   Genes: WP_010481547.1

9. nicotinamidase (NNAM), EC 3.5.1.19
   H2O + Nicotinamide => Nicotinate + Ammonium  (cytosol)
   Genes: STMAL_RS0111900 or STMAL_RS0111370 or WP_019337786.1

10. NAPRTase (NAPRT), EC 2.4.2.11
   H+ + Nicotinate + 5-Phospho-alpha-D-ribose 1-diphosphate => Nicotinate D-ribonucleotide + Diphosphate  (cytosol)
   Genes: STMAL_RS0113840 or WP_019338032.1

11. Nicotinate-Nucleotide Adenylyltransferase (NNATr), EC 2.7.7.1, 2.7.7.18
   ATP + H+ + Nicotinate D-ribonucleotide => Deamino-NAD+ + Diphosphate  (cytosol)
   Genes: STMAL_RS0119115 or WP_019337113.1 or STMAL_RS0119115

12. NAD synthase (nh3) (NADS1), EC 6.3.1.5, 6.3.5.1
   ATP + Deamino-NAD+ + Ammonium => AMP + H+ + NAD+ + Diphosphate  (cytosol)
   Genes: (STMAL_RS0101325 or STMAL_RS0117990) or WP_019336425.1

13. NAD Synthase (Glutamine-Hydrolysing) (NADS2), EC 6.3.5.1
   ATP + Deamino-NAD+ + L-glutamine + H2O => AMP + L-glutamate + H+ + NAD+ + Diphosphate  (cytosol)
   Genes: (STMAL_RS0117990 or STMAL_RS0101325) or WP_019336425.1

14. Deamino-NAD+ Nucleotidohydrolase (r0584), EC 3.6.1.9
   Deamino-NAD+ + H2O <=> AMP + 2 H+ + Nicotinate D-ribonucleotide  (cytosol)
   Genes: WP_019337894.1

15. Nicotinate-nucleotide dimethylbenzimidazole phosphoribosyltransferase (NNDMBRT), EC 2.4.2.21
   5,6-Dimethylbenzimidazole + Nicotinate D-ribonucleotide => N1-(5-Phospho-alpha-D-ribosyl)-5,6-dimethylbenzimidazole + H+ + Nicotinate  (cytosol)

16. Nicotinate D-Ribonucleotide Phosphohydrolase (NT5C), EC 3.1.3.-, 3.1.3.5
   H2O + Nicotinate D-ribonucleotide => Nicotinate D-ribonucleoside + phosphate  (cytosol)
   Genes: WP_010480444.1 or STMAL_RS0108595

17. Nicotinate-Nucleotide Diphosphorylase (Carboxylating) (NNDPR), EC 2.4.2.19
   2 H+ + 5-Phospho-alpha-D-ribose 1-diphosphate + quinolinate(2-) => CO2 + Nicotinate D-ribonucleotide + Diphosphate  (cytosol)
   Genes: STMAL_RS0107375

18. NAD(P) transhydrogenase (B-specific) (THD1), EC 1.6.1.1
   NAD+ + NADPH <=> NADH + NADP+  (cytosol)
   Genes: (STMAL_RS0114430 or STMAL_RS0114455) or STMAL_RS0114460

Genes: WP_019338300.1, WP_019337894.1, STMAL_RS0108600, WP_010480442.1, WP_010481547.1, STMAL_RS0101325, STMAL_RS0117990, WP_019336425.1, STMAL_RS0113840, WP_019338032.1, WP_019337113.1, STMAL_RS0119115, STMAL_RS0109695, STMAL_RS0111900, STMAL_RS0111370, WP_019337786.1, STMAL_RS0107375, WP_010480444.1, STMAL_RS0108595, STMAL_RS0114430, STMAL_RS0114455, STMAL_RS0114460